One subsystem of Path2Models BMID000000140612, a genome-scale metabolic model of Rhodobacter sphaeroides (strain ATCC 17023 / 2.4.1 / NCIB 8253 / DSM 158): 23 reactions and 47 genes.
The model assigns no subsystems; reactions are grouped by the KEGG pathway of their KEGG reaction, so a group may be only a fragment of its pathway. Arrows are two-way because the pipeline did not curate directions.

reaction | equation | compartment | EC | gene rule | PMID
pyruvate:pyruvate acetaldehydetransferase (decarboxylating) | H(+) + 2 pyruvate <=> CO(2) + 2-acetyllactate | intracellular | 2.2.1.6, 4.1.3.18 | RSP_2636 or RSP_2637 or RSP_3155 or MetaCyc_GJAS_3291_MONOMER or MetaCyc_GJAS_3412_MONOMER or MetaCyc_GJAS_1253_MONOMER or MetaCyc_GJAS_1254_MONOMER or MetaCyc_GJAS_3988_MONOMER | -
2,3-Dihydroxy-3-methylbutanoate:NADP+ oxidoreductase (isomerizing) | H(+) + 2-acetyllactate + NADPH <=> NADP(+) + 2,3-dihydroxy-3-methylbutanoate | intracellular | 1.1.1.86 | RSP_1865 or MetaCyc_GJAS_459_MONOMER | -
2,3-Dihydroxy-3-methylbutanoate hydro-lyase | 2,3-dihydroxy-3-methylbutanoate <=> H2O + 3-methyl-2-oxobutanoate | intracellular | 4.2.1.9 | RSP_0176 or RSP_3074 or MetaCyc_GJAS_3209_MONOMER or MetaCyc_GJAS_1828_MONOMER | -
L-Valine:2-oxoglutarate aminotransferase | 3-methyl-2-oxobutanoate + L-glutamate <=> L-valine zwitterion + 2-oxoglutarate | intracellular | 2.6.1.42, 2.6.1.6 | RSP_1140 or RSP_1215 or RSP_2216 or MetaCyc_GJAS_2895_MONOMER or MetaCyc_GJAS_826_MONOMER or MetaCyc_GJAS_2820_MONOMER or MetaCyc_GJAS_2896_MONOMER | -
5,10-Methylenetetrahydrofolate:3-methyl-2-oxobutanoate hydroxymethyltransferase | (6R)-5,10-methylenetetrahydrofolate + H2O + 3-methyl-2-oxobutanoate <=> (6S)-5,6,7,8-tetrahydrofolate + 2-dehydropantoate | intracellular | 2.1.2.11 | RSP_1756 or MetaCyc_GJAS_347_MONOMER | -
(R)-Pantoate:NADP+ 2-oxidoreductase | H(+) + NADPH + 2-dehydropantoate <=> NADP(+) + (R)-pantoate | intracellular | 1.1.1.169 | RSP_1558 or MetaCyc_GJAS_143_MONOMER | -
5,6-Dihydrouracil:NADP+ oxidoreductase | H(+) + uracil + NADPH <=> NADP(+) + 5,6-dihydrouracil | intracellular | 1.3.1.1, 1.3.1.2 | MetaCyc_GJAS_1839_MONOMER | -
5,6-Dihydrouracil amidohydrolase | H2O + 5,6-dihydrouracil <=> H(+) + N-carbamoyl-beta-alaninate | intracellular | 3.5.2.2 | RSP_0183 or RSP_3462 or MetaCyc_GJAS_3592_MONOMER or MetaCyc_GJAS_1835_MONOMER | -
N-Carbamoyl-beta-alanine amidohydrolase | 2 H(+) + H2O + N-carbamoyl-beta-alaninate <=> CO(2) + beta-alanine zwitterion + NH4(+) | intracellular | 3.5.1.6 | RSP_0184 or RSP_1455 or MetaCyc_GJAS_34_MONOMER or MetaCyc_GJAS_1836_MONOMER | -
(R)-Pantoate:beta-alanine ligase (AMP-forming) | H(+) + diphosphate(3-) + AMP + (R)-pantothenate <=> beta-alanine zwitterion + ATP + (R)-pantoate | intracellular | 6.3.2.1 | RSP_1757 or MetaCyc_GJAS_348_MONOMER | -
Pantothenate amidohydrolase | H2O + (R)-pantothenate <=> beta-alanine zwitterion + (R)-pantoate | intracellular | 3.5.1.22 | RSP_1757 | -
N-[(R)-4'-Phosphopantothenoyl]-L-cysteine carboxy-lyase | H(+) + N-[(R)-4-phosphonatopantothenoyl]-L-cysteinate <=> CO(2) + D-pantetheine 4'-phosphate | intracellular | 4.1.1.36 | RSP_0599 or MetaCyc_GJAS_2260_MONOMER | -
ATP:pantothenate 4'-phosphotransferase | H(+) + D-pantetheine 4'-phosphate + ADP <=> pantetheine + ATP | intracellular | 2.7.1.33, 2.7.1.34 | RSP_2533 | -
ATP:pantetheine-4'-phosphate adenylyltransferase | H(+) + ATP + D-pantetheine 4'-phosphate <=> diphosphate(3-) + 3'-dephospho-CoA(2-) | intracellular | 2.7.7.3 | RSP_2960 or MetaCyc_GJAS_1589_MONOMER | -
ATP:dephospho-CoA 3'-phosphotransferase | H(+) + CoA + ADP <=> ATP + 3'-dephospho-CoA(2-) | intracellular | 2.7.1.24 | RSP_1235 or MetaCyc_GJAS_2916_MONOMER | -
Dephospho-CoA nucleotidohydrolase | H2O + 3'-dephospho-CoA(2-) <=> 2 H(+) + AMP + D-pantetheine 4'-phosphate | intracellular | 3.6.1.9 | RSP_2960 | -
[Acyl-carrier-protein] 4'-pantetheine-phosphohydrolase | H2O + holo-[acyl-carrier protein] <=> apo-[acyl-carrier protein] + D-pantetheine 4'-phosphate | intracellular | 3.1.4.14 | MetaCyc_GJAS_3868_MONOMER | -
CoA:apo-[acyl-carrier-protein] pantetheinephosphotransferase | CoA + apo-[acyl-carrier protein] <=> adenosine 3',5'-bisphosphate + holo-[acyl-carrier protein] | intracellular | 2.7.8.-, 2.7.8.7 | RSP_1673 or MetaCyc_GJAS_264_MONOMER | -
(R)-4'-Phosphopantothenate:L-cysteine ligase | H(+) + diphosphate(3-) + AMP + N-[(R)-4-phosphonatopantothenoyl]-L-cysteinate <=> ATP + (R)-4'-phosphopantothenate + L-cysteine zwitterion | intracellular | 6.3.2.5 | RSP_0599 | -
(R)-4'-Phosphopantothenate:L-cysteine ligase | (R)-4'-phosphopantothenate + L-cysteine zwitterion + CTP(3-) <=> H(+) + diphosphate(3-) + CMP + N-[(R)-4-phosphonatopantothenoyl]-L-cysteinate | intracellular | 6.3.2.5 | RSP_0599 or MetaCyc_GJAS_2260_MONOMER | -
ATP:pantothenate 4'-phosphotransferase | H(+) + N-[(R)-4-phosphonatopantothenoyl]-L-cysteinate + ADP <=> ATP + N-[(R)-pantothenoyl]-L-cysteinate | intracellular | 2.7.1.33 | RSP_2533 | -
ATP:pantothenate 4'-phosphotransferase | H(+) + (R)-4'-phosphopantothenate + ADP <=> ATP + (R)-pantothenate | intracellular | 2.7.1.33 | RSP_2533 or MetaCyc_GJAS_1152_MONOMER | -
5,6-Dihydrouracil:NAD+ oxidoreductase | H(+) + NADH(2-) + uracil <=> 5,6-dihydrouracil + NAD(+) | intracellular | 1.3.1.1 | MetaCyc_GJAS_1839_MONOMER | -

Genes: RSP_0183, RSP_3462, MetaCyc_GJAS_3592_MONOMER, MetaCyc_GJAS_1835_MONOMER, RSP_0184, RSP_1455, MetaCyc_GJAS_34_MONOMER, MetaCyc_GJAS_1836_MONOMER, RSP_1140, RSP_1215, RSP_2216, MetaCyc_GJAS_2895_MONOMER, MetaCyc_GJAS_826_MONOMER, MetaCyc_GJAS_2820_MONOMER, MetaCyc_GJAS_2896_MONOMER, RSP_0176, RSP_3074, MetaCyc_GJAS_3209_MONOMER, MetaCyc_GJAS_1828_MONOMER, RSP_2636, RSP_2637, RSP_3155, MetaCyc_GJAS_3291_MONOMER, MetaCyc_GJAS_3412_MONOMER, MetaCyc_GJAS_1253_MONOMER, MetaCyc_GJAS_1254_MONOMER, MetaCyc_GJAS_3988_MONOMER, RSP_1757, MetaCyc_GJAS_348_MONOMER, RSP_1235, MetaCyc_GJAS_2916_MONOMER, RSP_1673, MetaCyc_GJAS_264_MONOMER, RSP_2533, RSP_0599, MetaCyc_GJAS_2260_MONOMER, MetaCyc_GJAS_1152_MONOMER, RSP_1558, MetaCyc_GJAS_143_MONOMER, RSP_1756, MetaCyc_GJAS_347_MONOMER, RSP_1865, MetaCyc_GJAS_459_MONOMER, RSP_2960, MetaCyc_GJAS_1589_MONOMER, MetaCyc_GJAS_1839_MONOMER, MetaCyc_GJAS_3868_MONOMER

Subsystem: Pantothenate and CoA biosynthesis